Path2Models BMID000000142408: Nicotinate and nicotinamide metabolism
Organism: Staphylococcus aureus (strain JKD6159)
10 reactions and 7 genes.
The model assigns no subsystems; reactions are grouped by the KEGG pathway of their KEGG reaction, so a group may be only a fragment of its pathway. Arrows are two-way because the pipeline did not curate directions.

- H(+) + nicotinate + alpha-D-ribose 1-phosphate(2-) <-> beta-D-ribosylnicotinate + phosphate in the intracellular. Nicotinate D-ribonucleoside:orthophosphate ribosyltransferase (EC 2.4.2.1), encoded by SAA6159_00119 or SAA6159_02052. KEGG R02295.
- H(+) + nicotinate + 5-phosphoribosyl diphosphate <-> diphosphate(3-) + nicotinate beta-D-ribonucleotide in the intracellular. Nicotinate D-ribonucleotide:diphosphate phosphoribosyltransferase (EC 2.4.2.11), encoded by SAA6159_01845. KEGG R01724.
- H(+) + nicotinate beta-D-ribonucleotide + ATP <-> diphosphate(3-) + deamido-NAD(2-) in the intracellular. ATP:nicotinamide-nucleotide adenylyltransferase (EC 2.7.7.1, 2.7.7.18), encoded by SAA6159_01529. KEGG R03005.
- H(+) + diphosphate(3-) + AMP + NAD(+) <-> NH4(+) + ATP + deamido-NAD(2-) in the intracellular. deamido-NAD+:ammonia ligase (AMP-forming) (EC 6.3.1.5, 6.3.5.1), encoded by SAA6159_01844. KEGG R00189.
- H2O + ATP + deamido-NAD(2-) + L-glutamine zwitterion <-> H(+) + diphosphate(3-) + AMP + NAD(+) + L-glutamate in the intracellular. Deamido-NAD+:L-glutamine amido-ligase (AMP-forming) (EC 6.3.1.5, 6.3.5.1), encoded by SAA6159_01844. KEGG R00257.
- H(+) + ATP + beta-nicotinamide D-ribonucleotide <-> diphosphate(3-) + NAD(+) in the intracellular. ATP:nicotinamide-nucleotide adenylyltransferase (EC 2.7.7.1, 2.7.7.18), encoded by SAA6159_01529. KEGG R00137.
- H(+) + NADP(+) + ADP <-> ATP + NAD(+) in the intracellular. ATP:NAD+ 2'-phosphotransferase (EC 2.7.1.23), encoded by SAA6159_00863. KEGG R00104.
- NADPH + NAD(+) <-> NADH(2-) + NADP(+) in the intracellular. NADPH:NAD+ oxidoreductase (EC 1.6.1.1, 1.6.1.2), encoded by SAA6159_00863. KEGG R00112.
- H(+) + nicotinamide + beta-D-ribose <-> beta-nicotinamide D-riboside + H2O in the intracellular. N-ribosylnicotinamide ribohydrolase (EC 3.2.2.1, 3.2.2.3), encoded by SAA6159_02188. KEGG R01273.
- H(+) + nicotinamide + alpha-D-ribose 1-phosphate(2-) <-> beta-nicotinamide D-riboside + phosphate in the intracellular. N-Ribosylnicotinamide:orthophosphate ribosyltransferase (EC 2.4.2.1), encoded by SAA6159_00119 or SAA6159_02052. KEGG R02294.